One subsystem of Path2Models BMID000000142486, a genome-scale metabolic model of Helicobacter pylori (strain 51): 42 reactions and 10 genes.
The model assigns no subsystems; reactions are grouped by the KEGG pathway of their KEGG reaction, so a group may be only a fragment of its pathway. Arrows are two-way because the pipeline did not curate directions.

reaction | equation | compartment | EC | gene rule | PMID
R07765 | H(+) + NADH(2-) + (2E)-Octadecenoyl-[acp] <-> Octadecanoyl-[acyl-carrier protein] + NAD(+) | intracellular | 1.3.1.93 | KHP_0194 | -
Hexadecanoyl-[acyl-carrier protein]:malonyl-CoA C-acyltransferase(decarboxylating, oxoacyl- and enoyl-reducing) | H(+) + NADH(2-) + trans-Hexadec-2-enoyl-[acp] <-> NAD(+) + palmitoyl-[acyl-carrier protein] | intracellular | 1.3.1.9, 2.3.1.86 | KHP_0194 | -
R07762 | CO(2) + 3-Oxostearoyl-[acp] + holo-[acyl-carrier protein] <-> carboxyacetyl-[acyl-carrier protein] + palmitoyl-[acyl-carrier protein] | intracellular | 2.3.1.179, 2.3.1.199, 2.3.1.41 | KHP_0761 | -
Hexadecanoyl-[acyl-carrier protein:malonyl-CoA C-acyltransferase(decarboxylating, oxoacyl- and enoyl-reducing and thioester-hydrolysing) | H(+) + trans-Hexadec-2-enoyl-[acp] + NADPH <-> NADP(+) + palmitoyl-[acyl-carrier protein] | intracellular | 1.3.1.10, 2.3.1.85 | KHP_0194 | -
R07763 | H(+) + 3-Oxostearoyl-[acp] + NADPH <-> 3-Hydroxyoctadecanoyl-[acp] + NADP(+) | intracellular | 1.1.1.100 | KHP_0757 | -
R07764 | H2O + (2E)-Octadecenoyl-[acp] <-> 3-Hydroxyoctadecanoyl-[acp] | intracellular | 4.2.1.134 | KHP_0027 | -
(3R)-3-Hydroxypalmitoyl-[acyl-carrier-protein]:NADP+ oxidoreductase | H(+) + 3-oxopalmitoyl-[acyl-carrier protein] + NADPH <-> (3R)-3-Hydroxypalmitoyl-[acyl-carrier protein] + NADP(+) | intracellular | 1.1.1.100, 2.3.1.85, 2.3.1.86 | KHP_0757 | -
(3R)-3-Hydroxypalmitoyl-[acyl-carrier-protein] hydro-lyase | H2O + trans-Hexadec-2-enoyl-[acp] <-> (3R)-3-Hydroxypalmitoyl-[acyl-carrier protein] | intracellular | 2.3.1.85, 2.3.1.86, 4.2.1.59, 4.2.1.61 | KHP_0027 | -
(3R)-3-Hydroxytetradecanoyl-[acyl-carrier-protein]:NADP+ oxidoreductase | H(+) + 3-Oxotetradecanoyl-[acp] + NADPH <-> (3R)-3-Hydroxytetradecanoyl-[acyl-carrier protein] + NADP(+) | intracellular | 1.1.1.100, 2.3.1.85, 2.3.1.86 | KHP_0757 | -
(3R)-3-Hydroxypalmitoyl-[acyl-carrier-protein] hydro-lyase | H2O + trans-Tetradec-2-enoyl-[acp] <-> (3R)-3-Hydroxytetradecanoyl-[acyl-carrier protein] | intracellular | 2.3.1.85, 2.3.1.86, 4.2.1.59, 4.2.1.61 | KHP_0027 | -
(3R)-3-Hydroxydodecanoyl-[acyl-carrier-protein]:NADP+ oxidoreductase | H(+) + 3-Oxododecanoyl-[acp] + NADPH <-> (R)-3-Hydroxydodecanoyl-[acp] + NADP(+) | intracellular | 1.1.1.100, 2.3.1.85, 2.3.1.86 | KHP_0757 | -
(3R)-3-Hydroxybutanoyl-[acyl-carrier-protein] hydro-lyase | H2O + trans-Dodec-2-enoyl-[acp] <-> (R)-3-Hydroxydodecanoyl-[acp] | intracellular | 2.3.1.85, 2.3.1.86, 4.2.1.58, 4.2.1.59, 4.2.1.60, 4.2.1.61 | KHP_0027 | -
(3R)-3-Hydroxydecanoyl-[acyl-carrier-protein]:NADP+ oxidoreductase | H(+) + 3-Oxodecanoyl-[acp] + NADPH <-> (3R)-3-Hydroxydecanoyl-[acyl-carrier protein] + NADP(+) | intracellular | 1.1.1.100, 2.3.1.85, 2.3.1.86 | KHP_0757 | -
(3R)-3-Hydroxybutanoyl-[acyl-carrier-protein] hydro-lyase | H2O + trans-Dec-2-enoyl-[acp] <-> (3R)-3-Hydroxydecanoyl-[acyl-carrier protein] | intracellular | 2.3.1.85, 2.3.1.86, 4.2.1.58, 4.2.1.59, 4.2.1.60, 4.2.1.61 | KHP_0027 | -
(3R)-3-Hydroxyoctanoyl-[acyl-carrier-protein]:NADP+ oxidoreductase | H(+) + 3-Oxooctanoyl-[acp] + NADPH <-> (3R)-3-Hydroxyoctanoyl-[acyl-carrier protein] + NADP(+) | intracellular | 1.1.1.100, 2.3.1.85, 2.3.1.86 | KHP_0757 | -
(3R)-3-Hydroxybutanoyl-[acyl-carrier-protein] hydro-lyase | H2O + trans-Oct-2-enoyl-[acp] <-> (3R)-3-Hydroxyoctanoyl-[acyl-carrier protein] | intracellular | 2.3.1.85, 2.3.1.86, 4.2.1.58, 4.2.1.59, 4.2.1.61 | KHP_0027 | -
(3R)-3-Hydroxyhexanoyl-[acyl-carrier-protein]:NADP+ oxidoreductase | H(+) + 3-Oxohexanoyl-[acp] + NADPH <-> (R)-3-Hydroxyhexanoyl-[acp] + NADP(+) | intracellular | 1.1.1.100, 2.3.1.85, 2.3.1.86 | KHP_0757 | -
(3R)-3-Hydroxybutanoyl-[acyl-carrier-protein] hydro-lyase | H2O + trans-Hex-2-enoyl-[acp] <-> (R)-3-Hydroxyhexanoyl-[acp] | intracellular | 2.3.1.85, 2.3.1.86, 4.2.1.58, 4.2.1.59 | KHP_0027 | -
(3R)-3-Hydroxybutanoyl-[acyl-carrier protein]:NADP+ oxidoreductase | H(+) + acetoacetyl-[acyl-carrier protein] + NADPH <-> NADP(+) + (3R)-3-Hydroxybutanoyl-[acyl-carrier protein] | intracellular | 1.1.1.100, 2.3.1.85, 2.3.1.86 | KHP_0757 | -
(3R)-3-Hydroxybutanoyl-[acyl-carrier-protein] hydro-lyase | H2O + But-2-enoyl-[acyl-carrier protein] <-> (3R)-3-Hydroxybutanoyl-[acyl-carrier protein] | intracellular | 4.2.1.58, 4.2.1.59 | KHP_0027 | -
Tetradecanoyl-[acyl-carrier protein]:malonyl-CoA C-acyltransferase(decarboxylating, oxoacyl- and enoyl-reducing and thioester-hydrolysing) | H(+) + trans-Tetradec-2-enoyl-[acp] + NADPH <-> NADP(+) + myristoyl-[acyl-carrier protein] | intracellular | 1.3.1.10, 2.3.1.85 | KHP_0194 | -
Tetradecanoyl-[acyl-carrier protein]:malonyl-[acyl-carrier-protein] C-acyltransferase (decarboxylating) | CO(2) + 3-oxopalmitoyl-[acyl-carrier protein] + holo-[acyl-carrier protein] <-> carboxyacetyl-[acyl-carrier protein] + myristoyl-[acyl-carrier protein] | intracellular | 2.3.1.179, 2.3.1.180, 2.3.1.41, 2.3.1.85, 2.3.1.86 | KHP_0761 | -
Acyl-[acyl-carrier-protein]:malonyl-[acyl-carrier-protein] C-acyltransferase (decarboxylating) | acetyl-[acyl-carrier protein] + carboxyacetyl-[acyl-carrier protein] <-> acetoacetyl-[acyl-carrier protein] + CO(2) + holo-[acyl-carrier protein] | intracellular | 2.3.1.179, 2.3.1.180, 2.3.1.41, 2.3.1.85, 2.3.1.86 | KHP_0201 or KHP_0761 | -
acetyl-CoA:[acyl-carrier-protein] S-acetyltransferase | CoA + acetyl-[acyl-carrier protein] <-> acetyl-CoA(4-) + holo-[acyl-carrier protein] | intracellular | 2.3.1.179, 2.3.1.180, 2.3.1.38, 2.3.1.41, 2.3.1.85, 2.3.1.86 | KHP_0201 | -
dodecanoyl-[acyl-carrier-protein]:malonyl-[acyl-carrier-protein] C-acyltransferase (decarboxylating) | CO(2) + 3-Oxotetradecanoyl-[acp] + holo-[acyl-carrier protein] <-> carboxyacetyl-[acyl-carrier protein] + a dodecanoyl-[acp] | intracellular | 2.3.1.179, 2.3.1.180, 2.3.1.41, 2.3.1.85, 2.3.1.86 | KHP_0761 | -
Dodecanoyl-[acyl-carrier protein]:malonyl-CoA C-acyltransferase(decarboxylating, oxoacyl- and enoyl-reducing) | H(+) + NADH(2-) + trans-Dodec-2-enoyl-[acp] <-> a dodecanoyl-[acp] + NAD(+) | intracellular | 1.3.1.9, 2.3.1.86 | KHP_0194 | -
Dodecanoyl-[acyl-carrier protein]: malonyl-CoA C-acyltransferase(decarboxylating, oxoacyl- and enoyl-reducing and thioester-hydrolysing) | H(+) + trans-Dodec-2-enoyl-[acp] + NADPH <-> NADP(+) + a dodecanoyl-[acp] | intracellular | 1.3.1.10, 2.3.1.85 | KHP_0194 | -
Decanoyl-[acyl-carrier protein]:malonyl-CoA C-acyltransferase(decarboxylating, oxoacyl- and enoyl-reducing and thioester-hydrolysing) | H(+) + trans-Dec-2-enoyl-[acp] + NADPH <-> decanoyl-[acyl-carrier protein] + NADP(+) | intracellular | 1.3.1.10, 2.3.1.85 | KHP_0194 | -
Decanoyl-[acyl-carrier protein]:malonyl-[acyl-carrier-protein] C-acyltransferase (decarboxylating) | CO(2) + 3-Oxododecanoyl-[acp] + holo-[acyl-carrier protein] <-> decanoyl-[acyl-carrier protein] + carboxyacetyl-[acyl-carrier protein] | intracellular | 2.3.1.179, 2.3.1.180, 2.3.1.41, 2.3.1.85, 2.3.1.86 | KHP_0761 | -
Decanoyl-[acyl-carrier protein]:malonyl-CoA C-acyltransferase(decarboxylating, oxoacyl- and enoyl-reducing) | H(+) + NADH(2-) + trans-Dec-2-enoyl-[acp] <-> decanoyl-[acyl-carrier protein] + NAD(+) | intracellular | 1.3.1.9, 2.3.1.86 | KHP_0194 | -
Tetradecanoyl-[acyl-carrier protein]:malonyl-CoA C-acyltransferase(decarboxylating, oxoacyl- and enoyl-reducing) | H(+) + NADH(2-) + trans-Tetradec-2-enoyl-[acp] <-> myristoyl-[acyl-carrier protein] + NAD(+) | intracellular | 1.3.1.9, 2.3.1.86 | KHP_0194 | -
Octanoyl-[acyl-carrier protein]:malonyl-CoA C-acyltransferase(decarboxylating, oxoacyl- and enoyl-reducing) | H(+) + NADH(2-) + trans-Oct-2-enoyl-[acp] <-> NAD(+) + octanoyl-[acyl-carrier protein] | intracellular | 1.3.1.9, 2.3.1.86 | KHP_0194 | -
Hexanoyl-[acyl-carrier protein]:malonyl-CoA C-acyltransferase(decarboxylating, oxoacyl- and enoyl-reducing) | H(+) + NADH(2-) + trans-Hex-2-enoyl-[acp] <-> Hexanoyl-[acp] + NAD(+) | intracellular | 1.3.1.9, 2.3.1.86 | KHP_0194 | -
hexanoyl-[acyl-carrier protein]:malonyl-[acyl-carrier-protein] C-acyltransferase (decarboxylating) | CO(2) + 3-Oxooctanoyl-[acp] + holo-[acyl-carrier protein] <-> carboxyacetyl-[acyl-carrier protein] + Hexanoyl-[acp] | intracellular | 2.3.1.179, 2.3.1.180, 2.3.1.41, 2.3.1.85, 2.3.1.86 | KHP_0761 | -
Hexanoyl-[acyl-carrier protein]:oxoacyl- and enoyl-reducing and thioester-hydrolysing) | H(+) + trans-Hex-2-enoyl-[acp] + NADPH <-> Hexanoyl-[acp] + NADP(+) | intracellular | 1.3.1.10, 2.3.1.85 | KHP_0194 | -
Octanoyl-[acyl-carrier protein]:malonyl-CoA C-acyltransferase(decarboxylating, oxoacyl- and enoyl-reducing and thioester-hydrolysing) | H(+) + trans-Oct-2-enoyl-[acp] + NADPH <-> NADP(+) + octanoyl-[acyl-carrier protein] | intracellular | 1.3.1.10, 2.3.1.85 | KHP_0194 | -
Butyryl-[acyl-carrier protein]:malonyl-CoA C-acyltransferase(decarboxylating, oxoacyl- and enoyl-reducing and thioester-hydrolysing) | H(+) + But-2-enoyl-[acyl-carrier protein] + NADPH <-> Butyryl-[acp] + NADP(+) | intracellular | 1.3.1.10 | KHP_0194 | -
butyryl-[acyl-carrier protein]:malonyl-[acyl-carrier-protein] C-acyltransferase (decarboxylating) | CO(2) + 3-Oxohexanoyl-[acp] + holo-[acyl-carrier protein] <-> carboxyacetyl-[acyl-carrier protein] + Butyryl-[acp] | intracellular | 2.3.1.179, 2.3.1.180, 2.3.1.41, 2.3.1.85, 2.3.1.86 | KHP_0761 | -
Butyryl-[acyl-carrier protein]:malonyl-CoA C-acyltransferase(decarboxylating, oxoacyl- and enoyl-reducing) | H(+) + NADH(2-) + But-2-enoyl-[acyl-carrier protein] <-> Butyryl-[acp] + NAD(+) | intracellular | 1.3.1.9, 2.3.1.86 | KHP_0194 | -
Octanoyl-[acyl-carrier protein]:malonyl-[acyl-carrier-protein] C-acyltransferase (decarboxylating) | CO(2) + 3-Oxodecanoyl-[acp] + holo-[acyl-carrier protein] <-> carboxyacetyl-[acyl-carrier protein] + octanoyl-[acyl-carrier protein] | intracellular | 2.3.1.179, 2.3.1.180, 2.3.1.41, 2.3.1.85, 2.3.1.86 | KHP_0761 | -
Malonyl-CoA:[acyl-carrier-protein] S-malonyltransferase | CoA + carboxyacetyl-[acyl-carrier protein] <-> malonyl-CoA(5-) + holo-[acyl-carrier protein] | intracellular | 2.3.1.0, 2.3.1.39, 2.3.1.85, 2.3.1.86 | KHP_0094 | -
Acetyl-CoA:carbon-dioxide ligase (ADP-forming) | H(+) + malonyl-CoA(5-) + ADP + phosphate <-> acetyl-CoA(4-) + ATP + bicarbonate | intracellular | 6.4.1.2 | KHP_0762 or KHP_0888 or KHP_0985 or KHP_0986 | -

Genes: KHP_0194, KHP_0027, KHP_0761, KHP_0757, KHP_0201, KHP_0094, KHP_0762, KHP_0888, KHP_0985, KHP_0986

Subsystem: Fatty acid biosynthesis